53346.53 (emmamglass/PATHGENN): Glycerolipid metabolism
Organism: Enterococcus mundtii
7 reactions and 14 genes.
The model file names no subsystems; reactions are grouped by the subsystem or pathway that their identifiers have in BiGG, VMH, KEGG or MetaCyc, so a group may be only a fragment of its pathway.
Gene identifiers with a prefix, such as emu:EMQU_1774, appear to be sequence matches in KEGG and can belong to other species.

1. Phosphatidylglycerol:Membrane-Derived-Oligosaccharide-D-Glucose Glycerophosphotransferase, EC 2.7.8.20
   Phosphatidylglycerol + Diglucosyl-diacylglycerol <=> Glycerophosphoglycoglycerolipid + 1,2-Diacyl-sn-glycerol  (cytosol)
   Genes: emu:EMQU_1774 or emu:EMQU_2170 or orn:DV701_17895 or pana:BBH88_17135

2. ATP:1,2-diacylglycerol 3-phosphotransferase, EC 2.7.1.107
   ATP + 1,2-Diacyl-sn-glycerol <=> 1,2-diacyl-sn-glycerol 3-phosphate + ADP + H+  (cytosol)
   Genes: vao:FA707_07480 or jeh:EJN90_04095 or emu:EMQU_1602 or sds:SDEG_1016

3. UDPglucose:1,2-diacylglycerol 3-D-glucosyltransferase, EC 2.4.1.157, 2.4.1.336
   UDP-glucose + 1,2-Diacyl-sn-glycerol <=> Glcbeta1->3acyl2Gro + UDP  (cytosol)
   Genes: mpz:Marpi_0366

4. D-Glyceraldehyde:Nad+ Oxidoreductase, EC 1.2.1.3
   D-Glyceraldehyde + H2O + NAD => NADH + 2 H+ + Glycerate  (cytosol)
   Genes: emu:EMQU_0481

5. Digalactosyl-diacylglycerol galactohydrolase, EC 3.2.1.22
   2,3-Di-O-acyl-1-O-(6-O-alpha-D-galactosyl-beta-D-galactosyl)-D- glycerol + H2O <=> MGDG + alpha-D-Galactose  (cytosol)
   Genes: emu:EMQU_1388 or emu:EMQU_1587

6. ATP:glycerol 3-phosphotransferase, EC 2.7.1.30
   ATP + Glycerol <=> ADP + H+ + Glycerol-3-phosphate  (cytosol)
   Genes: emu:EMQU_0357

7. Sn-Glycerol-3-Phosphate Phosphohydrolase, EC 3.1.3.21
   Glycerol-3-phosphate + H2O => Glycerol + Phosphate  (cytosol)
   Genes: bcl:ABC0854